Benzoxazinoid biosynthesis in Synechocystis sp. PCC 6803 substr. PCC-N
Subsystem of Path2Models BMID000000140716, a genome-scale metabolic model of Synechocystis sp. PCC 6803 substr. PCC-N. It holds 1 reaction and 3 genes.
The model assigns no subsystems; reactions are grouped by the KEGG pathway of their KEGG reaction, so a group may be only a fragment of its pathway. Arrows are two-way because the pipeline did not curate directions.

reaction | equation | compartment | EC | gene rule | PMID
MNXR5141_i: (1S,2R)-1-C-(indol-3-yl)glycerol 3-phosphate D-glyceraldehyde-3-phosphate-lyase | indole + D-glyceraldehyde 3-phosphate ⇌ (1S,2R)-1-C-(indol-3-yl)glycerol 3-phosphate(2-) | intracellular | 4.1.2.8, 4.2.1.20 | SYNPCCN_0296 or MetaCyc_GJOT_300_MONOMER or MetaCyc_GJOT_2920_MONOMER | -